BiGG (Jingyi-Cai/OptME): Aromatic Compounds Degradation, Toluene Pathway
Organism: an organism or community that the file does not name
25 reactions.
The model file names no subsystems; reactions are grouped by the subsystem or pathway that their identifiers have in BiGG, VMH, KEGG or MetaCyc, so a group may be only a fragment of its pathway.

reaction | equation | compartment | EC | gene rule | PMID
CAT23DOX: Catechol 2 3 dioxygenase | Catechol + O2 => 2-Hydroxymuconate semialdehyde | cytosol | 1.13.11.2 | - | -
HMSD: 2 Hydroxymuconate semialdehyde | 2-Hydroxymuconate semialdehyde + H2O + Nicotinamide adenine dinucleotide => 2-Hydroxymuconate + 3 H+ + Nicotinamide adenine dinucleotide - reduced | cytosol | 1.2.1.85 | - | -
4OT: 4 oxalocrotonate tautomerase | 2-Hydroxymuconate <=> 4-oxalocrotonate | cytosol | 5.3.2.6 | - | -
4OD: 4 oxalocrotonate decarboxylase | H+ + 4-oxalocrotonate => CO2 + 2-Oxopent-4-enoate | cytosol | - | - | -
HMSH: 2 hydroxymuconic semi aldehyde | 2-Hydroxymuconate semialdehyde + H2O => Formate + 2 H+ + 2-Oxopent-4-enoate | cytosol | 3.7.1.9 | - | -
MXMO: Toluene monooxygenase  pWW0 | H+ + M-Xylene + Nicotinamide adenine dinucleotide - reduced + O2 => 3-methylbenzyl alcohol + H2O + Nicotinamide adenine dinucleotide | cytosol | 1.14.13.-, 1.14.13. | - | -
3MBZALDH: Benzyl alcohol dehydrogenase | 3-methylbenzyl alcohol + Nicotinamide adenine dinucleotide => 3-Methylbenzaldehyde + H+ + Nicotinamide adenine dinucleotide - reduced | cytosol | 1.1.1.21, 1.1.1.90 | - | -
3MBZDH: Benzaldehyde dehydrogenase | 3-Methylbenzaldehyde + H2O + Nicotinamide adenine dinucleotide => 2 H+ + M-toluate + Nicotinamide adenine dinucleotide - reduced | cytosol | 1.2.1.28, 1.2.1.3, 1.2.1.7 | - | -
MTOLDOX: Benzoate 1 2 dioxygenase | H+ + M-toluate + Nicotinamide adenine dinucleotide - reduced + O2 => 1,2-Dihydroxy-3-methylcyclohexa-3,5-dienecarboxylate + Nicotinamide adenine dinucleotide | cytosol | 1.14.12.-, 1.14.12.10 | - | -
DH3MCHCDH: 1 2 dihydrodihydroxybenzoate dehydrogenase | 1,2-Dihydroxy-3-methylcyclohexa-3,5-dienecarboxylate + Nicotinamide adenine dinucleotide => 3-Methylcatechol + CO2 + Nicotinamide adenine dinucleotide - reduced | cytosol | 1.3.1.- | - | -
3MCAT23DOX: Catechol 2 3 dioxygenase  m xylene | 3-Methylcatechol + O2 => 2-Hydroxy-6-keto-2,4-heptadienoate + H+ | cytosol | 1.13.11.-, 1.13.11.2, 1.13.11.39 | - | -
HMSH3: 2 hydroxymuconic semi aldehyde  m xylene | 2-Hydroxy-6-keto-2,4-heptadienoate + H2O => Acetate + H+ + 2-Oxopent-4-enoate | cytosol | 3.7.1, 3.7.1.- | - | -
PXMO: Toluene monooxygenase  pWW0 | H+ + Nicotinamide adenine dinucleotide - reduced + O2 + P-methyltoluene => 4-methylbenzyl alcohol + H2O + Nicotinamide adenine dinucleotide | cytosol | 1.14.13.-, 1.14.13. | - | -
4MBZALDH: Benzyl alcohol dehydrogenase | 4-methylbenzyl alcohol + Nicotinamide adenine dinucleotide => P-methylbenzaldehyde + H+ + Nicotinamide adenine dinucleotide - reduced | cytosol | 1.1.1.21, 1.1.1.90 | - | -
4MBZDH: Benzaldehyde dehydrogenase | P-methylbenzaldehyde + H2O + Nicotinamide adenine dinucleotide => 2 H+ + Nicotinamide adenine dinucleotide - reduced + P-toluate | cytosol | 1.2.1.28, 1.2.1.3, 1.2.1.7 | - | -
PTOLDOX: Benzoate 1 2 dioxygenase | H+ + Nicotinamide adenine dinucleotide - reduced + O2 + P-toluate => Cis-1,2-Dihydroxy-4-methylcyclohexa-3,5-diene-1-carboxylate + Nicotinamide adenine dinucleotide | cytosol | 1.14.12.-, 1.14.12.10 | - | -
DH4MCHCDH: 1 2 dihydrodihydroxybenzoate dehydrogenase | Cis-1,2-Dihydroxy-4-methylcyclohexa-3,5-diene-1-carboxylate + Nicotinamide adenine dinucleotide => 4-Methylcatechol + CO2 + Nicotinamide adenine dinucleotide - reduced | cytosol | 1.3.1.67 | - | -
4MCAT23DOX: Catechol 2 3 dioxygenase | 4-Methylcatechol + O2 => H+ + 2-Hydroxy-5-methyl-cis,cis-muconic semialdehyde | cytosol | 1.13.11.2 | - | -
HMSD2: 2 Hydroxymuconate semialdehyde | H2O + 2-Hydroxy-5-methyl-cis,cis-muconic semialdehyde + Nicotinamide adenine dinucleotide => 2 H+ + 2-Hydroxy-5-methyl-cis,cis-muconate + Nicotinamide adenine dinucleotide - reduced | cytosol | 1.2.1.32, 1.2.1.85 | - | -
4OT2: 4 oxalocrotonate tautomerase  pXylene | 2-Hydroxy-5-methyl-cis,cis-muconate <=> 2-oxo-5-methyl-cis-muconate | cytosol | 5.3.2.6 | - | -
4OD2: 4 oxalocrotonate decarboxylase p xylene | 2-oxo-5-methyl-cis-muconate + H+ => 2-Hydroxy-cis-hex-2,4-dienoate + CO2 | cytosol | 4.1.1.77 | - | -
OP4ENH2: 2 oxopent 4 enoate hydratase p xylene | 2-Hydroxy-cis-hex-2,4-dienoate + H2O => 4-Hydroxy-2-oxohexanoic acid | cytosol | 4.2.1.132, 4.2.1.80 | - | -
HOPNTAL2: 4-hydroxy-2-oxopentanoate aldolase(p-xylene) | 4-Hydroxy-2-oxohexanoic acid => Propanal + Pyruvate | cytosol | 4.1.2, 4.1.2.n4, 4.1.3.39 | - | -
HMSH2: 2 hydroxymuconic semi aldehyde  p xylene | H2O + 2-Hydroxy-5-methyl-cis,cis-muconic semialdehyde => 2-Hydroxy-cis-hex-2,4-dienoate + Formate + H+ | cytosol | 3.7.1.9 | - | -
XMO: Toluene monooxygenase  pWW0 | H+ + Nicotinamide adenine dinucleotide - reduced + O2 + Toluene => Benzyl alcohol + H2O + Nicotinamide adenine dinucleotide | cytosol | 1.14.13, 1.14.13. | - | -